iGint (maureencarey/paradigm): Sterol Biosynthesis
Organism: an organism or community that the file does not name
6 reactions and 1 gene.
The model file names no subsystems; reactions are grouped by the subsystem or pathway that their identifiers have in BiGG, VMH, KEGG or MetaCyc, so a group may be only a fragment of its pathway.

reaction | equation | compartment | EC | gene rule | PMID
MEVK3: Mevalonate kinase  gtp | GTP + R Mevalonate => R 5 Phosphomevalonate + GDP + H+ | cytoplasm | 2.7.1.36 | - | -
PMEVK: Phosphomevalonate kinase | R 5 Phosphomevalonate + ATP => R 5 Diphosphomevalonate + ADP | cytoplasm | 2.7.4.2 | GLP15_3439 | -
DPMVD: Diphosphomevalonate decarboxylase | R 5 Diphosphomevalonate + ATP => ADP + CO2 + Isopentenyl diphosphate + Phosphate | cytoplasm | 4.1.1.33 | - | -
MEVK4: Mevalonate kinase  utp | R Mevalonate + UTP => R 5 Phosphomevalonate + H+ + UDP | cytoplasm | 2.7.1.36 | - | -
MEVK1: Mevalonate kinase  atp | ATP + R Mevalonate => R 5 Phosphomevalonate + ADP + H+ | cytoplasm | 2.7.1.36 | - | -
MEVK2: Mevalonate kinase  ctp | CTP + R Mevalonate => R 5 Phosphomevalonate + CDP + H+ | cytoplasm | 2.7.1.36 | - | -